# Metabolic pathways - Halomonas qaidamensis (part 8 of 8)
KEGG pathway hqd01100
Organism: Halomonas qaidamensis (Prokaryotes > Bacteria > other Gammaproteobacteria > Halomonas)
Genes are placed on KEGG's reference pathway by orthology. The organism may not use every step.

## Further reactions
  sn-Glycerol 3-phosphate <=> 1-Acyl-sn-glycerol 3-phosphate. Acyl phosphate + sn-Glycerol 3-phosphate <=> 1-Acyl-sn-glycerol 3-phosphate + Orthophosphate (R12241, EC 2.3.1.275). Catalysed by acyl phosphate:glycerol-3-phosphate acyltransferase: plsY (K1Y77_12880).
  1,2-Diacyl-sn-glycerol <=> Phosphatidate. ATP + 1,2-Diacyl-sn-glycerol <=> ADP + Phosphatidate (R02240, EC 2.7.1.107). Catalysed by diacylglycerol kinase (ATP): K1Y77_02720.
  3-(Methylthio)propanoate <=> 1,2-Dihydroxy-5-(methylthio)pent-1-en-3-one. 1,2-Dihydroxy-5-(methylthio)pent-1-en-3-one + Oxygen <=> 3-(Methylthio)propanoate + Formate + CO (R07363, EC 1.13.11.53). Catalysed by 1,2-dihydroxy-3-keto-5-methylthiopentene dioxygenase: K1Y77_15800.
  Ethanolamine <=> Acetaldehyde. Ethanolamine <=> Acetaldehyde + Ammonia (R00749, EC 4.3.1.7). Catalysed by ethanolamine ammonia-lyase large subunit: K1Y77_02990; ethanolamine ammonia-lyase small subunit: eutC (K1Y77_02995).
  CDP-diacylglycerol <=> Phosphatidylglycerophosphate. CDP-diacylglycerol + sn-Glycerol 3-phosphate <=> CMP + Phosphatidylglycerophosphate (R01801, EC 2.7.8.5). Catalysed by CDP-diacylglycerol---glycerol-3-phosphate 3-phosphatidyltransferase: pgsA (K1Y77_05835).
  Cardiolipin <=> Phosphatidylglycerol. 2 Phosphatidylglycerol <=> Cardiolipin + Glycerol (R07390, EC 2.7.8.-). Catalysed by cardiolipin synthase A/B: cls (K1Y77_08605), K1Y77_13590.
  D-Glucose 6-phosphate <=> D-Glucose. ATP + D-Glucose <=> ADP + D-Glucose 6-phosphate (R00299, EC 2.7.1.2). Catalysed by glucokinase: glk.
  D-Glucose 6-phosphate <=> D-Fructose 6-phosphate (R00771, EC 5.3.1.9). Catalysed by glucose-6-phosphate isomerase: pgi.
  Glutathione <=> Cys-Gly. Glutathione + H2O <=> Cys-Gly + L-Glutamate (R00494, EC 3.4.19.13). Catalysed by gamma-glutamyltranspeptidase / glutathione hydrolase: K1Y77_04125, ggt (K1Y77_07490).
  Cys-Gly <=> Glycine + L-Cysteine. Cys-Gly + H2O <=> L-Cysteine + Glycine (R00899, EC 3.4.11.1, 3.4.11.2, 3.4.13.-). Catalysed by leucyl aminopeptidase: K1Y77_02905; aminopeptidase N: pepN (K1Y77_10365); dipeptidase D: K1Y77_02610.
  Glutathione <=> (5-L-Glutamyl)-L-amino acid. Glutathione + L-Amino acid <=> Cys-Gly + (5-L-Glutamyl)-L-amino acid (R01262, EC 2.3.2.2). Catalysed by gamma-glutamyltranspeptidase / glutathione hydrolase: K1Y77_04125, ggt.
  Glutathione <=> R-S-Glutathione. RX + Glutathione <=> Halide + R-S-Glutathione (R03522, EC 2.5.1.18). Catalysed by glutathione S-transferase: K1Y77_04555, K1Y77_15370, K1Y77_16010.
  R-S-Glutathione <=> R-S-Cysteinylglycine. R-S-Glutathione + H2O <=> R-S-Cysteinylglycine + L-Glutamate (R03916, EC 2.3.2.2). Catalysed by gamma-glutamyltranspeptidase / glutathione hydrolase: K1Y77_04125, ggt.
  R-S-Cysteinylglycine <=> S-Substituted L-cysteine. R-S-Cysteinylglycine + H2O <=> S-Substituted L-cysteine + Glycine (R04951, EC 3.4.11.1, 3.4.11.2, 3.4.13.-). Catalysed by leucyl aminopeptidase: K1Y77_02905; aminopeptidase N: pepN; dipeptidase D: K1Y77_02610.
  Glutathione disulfide <=> Glutathione. 2 Glutathione + NADP+ <=> Glutathione disulfide + NADPH + H+ (R00115, EC 1.8.1.7). Catalysed by glutathione reductase (NADPH): gorA (K1Y77_08465).
  Glutathione <=> 5-Oxoproline + Cys-Gly. Glutathione <=> Cys-Gly + 5-Oxoproline (R11861, EC 4.3.2.7). Catalysed by glutathione-specific gamma-glutamylcyclotransferase: K1Y77_14145.
  Glutathione disulfide <=> Glutathione. Hydrogen peroxide + 2 Glutathione <=> Glutathione disulfide + 2 H2O (R00274, EC 1.11.1.9). Catalysed by glutathione peroxidase: K1Y77_12405.
  Tetrathionate <=> Thiosulfate. Tetrathionate + 2 e- <=> 2 Thiosulfate (R10150). Catalysed by tetrathionate reductase subunit A: ttrA (K1Y77_12025); tetrathionate reductase subunit B: K1Y77_12015; tetrathionate reductase subunit C: nrfD (K1Y77_12020).
  Pyridoxal <=> Pyridoxal phosphate. Pyridoxal phosphate + H2O <=> Pyridoxal + Orthophosphate (R00173, EC 3.1.3.74). Catalysed by sugar-phosphatase / pyridoxal phosphatase: K1Y77_04865.
  (R)-Malate <=> Pyruvate. (R)-Malate + NAD+ <=> Pyruvate + CO2 + NADH + H+ (R00215, EC 1.1.1.83). Catalysed by tartrate dehydrogenase/decarboxylase / D-malate dehydrogenase: K1Y77_11940.
  4-Hydroxy-2-oxoglutarate <=> Glyoxylate. 4-Hydroxy-2-oxoglutarate <=> Pyruvate + Glyoxylate (R00470, EC 4.1.3.42). Catalysed by 2-dehydro-3-deoxyphosphogluconate aldolase / (4S)-4-hydroxy-2-oxoglutarate aldolase: K1Y77_06630.
  L-Asparagine <=> L-Aspartate. L-Asparagine + H2O <=> L-Aspartate + Ammonia (R00485, EC 3.5.1.1). Catalysed by L-asparaginase: K1Y77_07555, K1Y77_13205.
  ITP <=> IMP. ITP + H2O <=> IMP + Diphosphate (R00720, EC 3.6.1.66). Catalysed by XTP/dITP diphosphohydrolase: rdgB; nucleoside triphosphate diphosphatase: mazG.
  ITP <=> IDP. ATP + IDP <=> ADP + ITP (R00722, EC 2.7.4.6). Catalysed by nucleoside-diphosphate kinase: ndk.
  Ethanol <=> Acetaldehyde. Ethanol + NADP+ <=> Acetaldehyde + NADPH + H+ (R00746, EC 1.1.1.2). Catalysed by alcohol dehydrogenase (NADP+): K1Y77_12185.
  Ethanol <=> Acetaldehyde. Ethanol + NAD+ <=> Acetaldehyde + NADH + H+ (R00754, EC 1.1.1.1). Catalysed by S-(hydroxymethyl)glutathione dehydrogenase / alcohol dehydrogenase: K1Y77_12830; alcohol dehydrogenase, propanol-preferring: adhP; alcohol / (R,R)-butanediol / aldehyde dehydrogenase: K1Y77_04390.
  ADP-ribose <=> D-Ribose 5-phosphate. ADP-ribose + H2O <=> AMP + D-Ribose 5-phosphate (R01054, EC 3.6.1.13, 3.6.1.-). Catalysed by ADP-ribose diphosphatase: K1Y77_10655; ADP compounds hydrolase: nudE (K1Y77_11435).
  O-Acetyl-L-homoserine <=> L-Homocysteine. O-Acetyl-L-homoserine + Hydrogen sulfide <=> L-Homocysteine + Acetate (R01287, EC 2.5.1.49). Catalysed by O-acetylhomoserine (thiol)-lyase: K1Y77_14455.
  2-Oxosuccinamate <=> Oxaloacetate. 2-Oxosuccinamate + H2O <=> Oxaloacetate + Ammonia (R00348, EC 3.5.1.3). Catalysed by omega-amidase: K1Y77_07925.
  Acyl-[acyl-carrier protein] <=> trans-2,3-Dehydroacyl-[acyl-carrier protein]. Acyl-[acyl-carrier protein] + NADP+ <=> trans-2,3-Dehydroacyl-[acyl-carrier protein] + NADPH + H+ (R01404, EC 1.3.1.10). Catalysed by enoyl-[acyl-carrier protein] reductase I: fabI.
  Cob(I)alamin <=> Cobamide coenzyme. ATP + Cob(I)alamin <=> Triphosphate + Cobamide coenzyme (R01492, EC 2.5.1.17). Catalysed by cob(I)alamin adenosyltransferase: cobO.
  2-Amino-2-deoxy-D-gluconate <=> 2-Dehydro-3-deoxy-D-gluconate. 2-Amino-2-deoxy-D-gluconate <=> 2-Dehydro-3-deoxy-D-gluconate + Ammonia (R01544, EC 4.3.1.9). Catalysed by glucosaminate ammonia-lyase: trxB (K1Y77_02345).
  Deoxycytidine <=> dCMP. dCMP + H2O <=> Deoxycytidine + Orthophosphate (R01664, EC 3.1.3.5). Catalysed by 5'/3'-nucleotidase: surE.
  Pyridoxal <=> Pyridoxamine. Pyridoxamine + H2O + Oxygen <=> Pyridoxal + Ammonia + Hydrogen peroxide (R01710, EC 1.4.3.5). Catalysed by pyridoxamine 5'-phosphate oxidase: pdxH.
  Pyridoxal <=> Pyridoxine. Pyridoxine + Oxygen <=> Pyridoxal + Hydrogen peroxide (R01711, EC 1.4.3.5). Catalysed by pyridoxamine 5'-phosphate oxidase: pdxH.
  (R)-S-Lactoylglutathione <=> (R)-Lactate. (R)-S-Lactoylglutathione + H2O <=> Glutathione + (R)-Lactate (R01736, EC 3.1.2.6). Catalysed by hydroxyacylglutathione hydrolase: gloB (K1Y77_07960).
  O-Acetyl-L-homoserine <=> L-Homoserine. Acetyl-CoA + L-Homoserine <=> CoA + O-Acetyl-L-homoserine (R01776, EC 2.3.1.31). Catalysed by homoserine O-acetyltransferase/O-succinyltransferase: K1Y77_01595, K1Y77_03365.
  O-Acetyl-L-homoserine <=> L-Homocysteine. O-Acetyl-L-homoserine + Thiosulfate + Thioredoxin + H+ <=> L-Homocysteine + Sulfite + Thioredoxin disulfide + Acetate (R02026). Catalysed by O-acetylhomoserine (thiol)-lyase: K1Y77_14455.
  Nicotinamide-beta-riboside <=> Nicotinamide. Nicotinamide-beta-riboside + Orthophosphate <=> Nicotinamide + alpha-D-Ribose 1-phosphate (R02294, EC 2.4.2.1). Catalysed by purine-nucleoside phosphorylase: deoD.
  Nicotinamide-beta-riboside <=> Nicotinamide D-ribonucleotide. Nicotinamide D-ribonucleotide + H2O <=> Nicotinamide-beta-riboside + Orthophosphate (R02323, EC 3.1.3.5). Catalysed by 5'/3'-nucleotidase: surE.
  Nicotinamide D-ribonucleotide <=> NAD+. NAD+ + H2O <=> AMP + Nicotinamide D-ribonucleotide (R00103, EC 3.6.1.22, 3.6.1.9). Catalysed by NAD+ diphosphatase: nudC; nucleoside triphosphate diphosphatase: mazG.
  Nicotinamide D-ribonucleotide <=> NAD+. ATP + Nicotinamide D-ribonucleotide <=> Diphosphate + NAD+ (R00137, EC 2.7.7.1, 2.7.7.18). Catalysed by nicotinate-nucleotide adenylyltransferase: nadD; bifunctional NMN adenylyltransferase/nudix hydrolase: K1Y77_08595.
  Nicotinamide D-ribonucleotide <=> Nicotinate D-ribonucleotide. Nicotinamide D-ribonucleotide + H2O <=> Nicotinate D-ribonucleotide + Ammonia (R02322, EC 3.5.1.42). Catalysed by nicotinamide-nucleotide amidase: K1Y77_03525.
  Deoxycytidine <=> Deoxyuridine. Deoxycytidine + H2O <=> Deoxyuridine + Ammonia (R02485, EC 3.5.4.5). Catalysed by cytidine deaminase: cdd.
  Deoxyuridine <=> dUMP. dUMP + H2O <=> Deoxyuridine + Orthophosphate (R02102, EC 3.1.3.5). Catalysed by 5'/3'-nucleotidase: surE.
  Deoxyuridine <=> Uracil. Deoxyuridine + Orthophosphate <=> Uracil + 2-Deoxy-D-ribose 1-phosphate (R02484, EC 2.4.2.4, 2.4.2.1). Catalysed by thymidine phosphorylase: deoA; purine-nucleoside phosphorylase: deoD.
  (R)-S-Lactoylglutathione <=> Methylglyoxal. (R)-S-Lactoylglutathione <=> Glutathione + Methylglyoxal (R02530, EC 4.4.1.5). Catalysed by lactoylglutathione lyase: gloA (K1Y77_01080), gloA (K1Y77_13845).
  beta-D-Fructose 6-phosphate <=> alpha-D-Glucose 6-phosphate. alpha-D-Glucose 6-phosphate <=> beta-D-Fructose 6-phosphate (R02740, EC 5.3.1.9). Catalysed by glucose-6-phosphate isomerase: pgi.
  2-Deoxy-D-ribose 1-phosphate <=> 2-Deoxy-D-ribose 5-phosphate (R02749, EC 5.4.2.7). Catalysed by phosphopentomutase: K1Y77_04305.
  2-Deoxy-D-ribose 5-phosphate <=> D-Glyceraldehyde 3-phosphate. 2-Deoxy-D-ribose 5-phosphate <=> D-Glyceraldehyde 3-phosphate + Acetaldehyde (R01066, EC 4.1.2.4). Catalysed by deoxyribose-phosphate aldolase: deoC (K1Y77_04315).
  3-Oxoacyl-[acyl-carrier protein] <=> (3R)-3-Hydroxyacyl-[acyl-carrier protein]. (3R)-3-Hydroxyacyl-[acyl-carrier protein] + NADP+ <=> 3-Oxoacyl-[acyl-carrier protein] + NADPH + H+ (R02767, EC 1.1.1.100). Catalysed by 3-oxoacyl-[acyl-carrier protein] reductase: K1Y77_09190, fabG.
  (3R)-3-Hydroxyacyl-[acyl-carrier protein] <=> trans-2,3-Dehydroacyl-[acyl-carrier protein]. (3R)-3-Hydroxyacyl-[acyl-carrier protein] <=> trans-2,3-Dehydroacyl-[acyl-carrier protein] + H2O (R10208, EC 4.2.1.59). Catalysed by 3-hydroxyacyl-[acyl-carrier protein] dehydratase / trans-2-decenoyl-[acyl-carrier protein] isomerase: fabA; 3-hydroxyacyl-[acyl-carrier-protein] dehydratase: fabZ.
  UDP-N-acetylmuramoyl-L-alanine <=> UDP-N-acetylmuramoyl-L-alanyl-D-glutamate. ATP + UDP-N-acetylmuramoyl-L-alanine + D-Glutamate <=> ADP + Orthophosphate + UDP-N-acetylmuramoyl-L-alanyl-D-glutamate (R02783, EC 6.3.2.9). Catalysed by UDP-N-acetylmuramoylalanine--D-glutamate ligase: murD (K1Y77_10045).
  UDP-N-acetylmuramoyl-L-alanyl-gamma-D-glutamyl-L-lysine <=> UDPMurNAc(oyl-L-Ala-D-gamma-Glu-L-Lys-D-Ala-D-Ala). ATP + UDP-N-acetylmuramoyl-L-alanyl-gamma-D-glutamyl-L-lysine + D-Alanyl-D-alanine <=> ADP + Orthophosphate + UDPMurNAc(oyl-L-Ala-D-gamma-Glu-L-Lys-D-Ala-D-Ala) (R04573, EC 6.3.2.10). Catalysed by UDP-N-acetylmuramoyl-tripeptide--D-alanyl-D-alanine ligase: K1Y77_10055.
  UDPMurNAc(oyl-L-Ala-D-gamma-Glu-L-Lys-D-Ala-D-Ala) <=> MurAc(oyl-L-Ala-D-gamma-Glu-L-Lys-D-Ala-D-Ala)-diphospho-undecaprenol. UDPMurNAc(oyl-L-Ala-D-gamma-Glu-L-Lys-D-Ala-D-Ala) + di-trans,poly-cis-Undecaprenyl phosphate <=> UMP + MurAc(oyl-L-Ala-D-gamma-Glu-L-Lys-D-Ala-D-Ala)-diphospho-undecaprenol (R05629, EC 2.7.8.13). Catalysed by phospho-N-acetylmuramoyl-pentapeptide-transferase: mraY.
  MurAc(oyl-L-Ala-D-gamma-Glu-L-Lys-D-Ala-D-Ala)-diphospho-undecaprenol <=> Undecaprenyl-diphospho-N-acetylmuramoyl-(N-acetylglucosamine)-L-alanyl-gamma-D-glutamyl-L-lysyl-D-alanyl-D-alanine. MurAc(oyl-L-Ala-D-gamma-Glu-L-Lys-D-Ala-D-Ala)-diphospho-undecaprenol + UDP-N-acetyl-alpha-D-glucosamine <=> Undecaprenyl-diphospho-N-acetylmuramoyl-(N-acetylglucosamine)-L-alanyl-gamma-D-glutamyl-L-lysyl-D-alanyl-D-alanine + UDP (R05662, EC 2.4.1.227). Catalysed by UDP-N-acetylglucosamine--N-acetylmuramyl-(pentapeptide) pyrophosphoryl-undecaprenol N-acetylglucosamine transferase: murG.
  XTP <=> Xanthosine 5'-phosphate. XTP + H2O <=> Xanthosine 5'-phosphate + Diphosphate (R02720, EC 3.6.1.66). Catalysed by XTP/dITP diphosphohydrolase: rdgB.
  Pantetheine <=> Pantetheine 4'-phosphate. ATP + Pantetheine <=> ADP + Pantetheine 4'-phosphate (R02971, EC 2.7.1.33). Catalysed by type III pantothenate kinase: K1Y77_00820.
  UDP-N-acetylmuramoyl-L-alanine <=> UDP-N-acetylmuramate. ATP + UDP-N-acetylmuramate + L-Alanine <=> ADP + Orthophosphate + UDP-N-acetylmuramoyl-L-alanine (R03193, EC 6.3.2.8). Catalysed by UDP-N-acetylmuramate--alanine ligase: murC (K1Y77_10030).
  2-Carboxy-2,5-dihydro-5-oxofuran-2-acetate <=> 2-Oxo-2,3-dihydrofuran-5-acetate. 2-Carboxy-2,5-dihydro-5-oxofuran-2-acetate <=> 2-Oxo-2,3-dihydrofuran-5-acetate + CO2 (R03470, EC 4.1.1.44). Catalysed by 4-carboxymuconolactone decarboxylase: K1Y77_04055.
  3'-AMP <=> Adenosine. 3'-AMP + H2O <=> Adenosine + Orthophosphate (R01562, EC 3.1.3.6). Catalysed by 5'/3'-nucleotidase: surE.
  3'-UMP <=> Uridine. 3'-UMP + H2O <=> Uridine + Orthophosphate (R01877, EC 3.1.3.6). Catalysed by 5'/3'-nucleotidase: surE.
  Carbamate <=> Carbamoyl phosphate. ATP + Carbamate <=> ADP + Carbamoyl phosphate (R01395, EC 2.7.2.2, 6.3.5.5). Catalysed by carbamate kinase: K1Y77_04385; carbamoyl-phosphate synthase large subunit: carB; carbamoyl-phosphate synthase small subunit: carA.
  L-Selenocysteine <=> L-Alanine + Hydrogen selenide. L-Selenocysteine + Reduced acceptor <=> Hydrogen selenide + L-Alanine + Acceptor (R03599, EC 4.4.1.16). Catalysed by cysteine desulfurase / selenocysteine lyase: K1Y77_06235.
  Hydrogen selenide <=> Selenophosphoric acid. ATP + Hydrogen selenide + H2O <=> AMP + Selenophosphoric acid + Orthophosphate (R03595, EC 2.7.9.3). Catalysed by selenide, water dikinase: selD (K1Y77_02450).
  Glutaminyl-tRNA <=> L-Glutamine. ATP + L-Glutamine + tRNA(Gln) <=> AMP + Diphosphate + Glutaminyl-tRNA (R03652, EC 6.1.1.18). Catalysed by glutaminyl-tRNA synthetase: K1Y77_07840.
  Phylloquinone <=> Phylloquinol. Phylloquinone + NADH + H+ <=> Phylloquinol + NAD+ (R03816, EC 1.6.5.2). Catalysed by NAD(P)H dehydrogenase (quinone): wrbA.
  Glutaminyl-tRNA <=> L-Glutamyl-tRNA(Gln). Glutaminyl-tRNA + L-Glutamate + Orthophosphate + ADP <=> L-Glutamyl-tRNA(Gln) + L-Glutamine + ATP + H2O (R03905, EC 6.3.5.7). Catalysed by aspartyl-tRNA(Asn)/glutamyl-tRNA(Gln) amidotransferase subunit A: gatA (K1Y77_10310); aspartyl-tRNA(Asn)/glutamyl-tRNA(Gln) amidotransferase subunit B: gatB (K1Y77_10315); aspartyl-tRNA(Asn)/glutamyl-tRNA(Gln) amidotransferase subunit C: gatC (K1Y77_10305).
  3'-CMP <=> Cytidine. 3'-CMP + H2O <=> Cytidine + Orthophosphate (R02370, EC 3.1.3.6). Catalysed by 5'/3'-nucleotidase: surE.
  2-Hydroxyglutarate <=> 2-Hydroxyglutaryl-CoA. Acetyl-CoA + 2-Hydroxyglutarate <=> Acetate + 2-Hydroxyglutaryl-CoA (R04000, EC 2.8.3.12). Catalysed by glutaconate CoA-transferase, subunit B: K1Y77_14550.
  3-Hydroxyisovaleryl-CoA <=> 3-Methylcrotonyl-CoA. 3-Hydroxyisovaleryl-CoA <=> 3-Methylcrotonyl-CoA + H2O (R04137, EC 4.2.1.17). Catalysed by enoyl-CoA hydratase: K1Y77_14835; 3-hydroxyacyl-CoA dehydrogenase / enoyl-CoA hydratase / 3-hydroxybutyryl-CoA epimerase / enoyl-CoA isomerase: fadB.
  2-Aminoethylphosphonate <=> Phosphonoacetaldehyde. 2-Aminoethylphosphonate + Pyruvate <=> Phosphonoacetaldehyde + L-Alanine (R04152, EC 2.6.1.37). Catalysed by 2-aminoethylphosphonate-pyruvate transaminase: K1Y77_14225.
  (2S,3S)-3-Hydroxy-2-methylbutanoyl-CoA <=> 2-Methylacetoacetyl-CoA. (2S,3S)-3-Hydroxy-2-methylbutanoyl-CoA + NAD+ <=> 2-Methylacetoacetyl-CoA + NADH + H+ (R04203, EC 1.1.1.35). Catalysed by 3-hydroxyacyl-CoA dehydrogenase / enoyl-CoA hydratase / 3-hydroxybutyryl-CoA epimerase / enoyl-CoA isomerase: fadB.
  (2S,3S)-3-Hydroxy-2-methylbutanoyl-CoA <=> 2-Methylbut-2-enoyl-CoA. (2S,3S)-3-Hydroxy-2-methylbutanoyl-CoA <=> 2-Methylbut-2-enoyl-CoA + H2O (R04204, EC 4.2.1.17). Catalysed by enoyl-CoA hydratase: K1Y77_14835; 3-hydroxyacyl-CoA dehydrogenase / enoyl-CoA hydratase / 3-hydroxybutyryl-CoA epimerase / enoyl-CoA isomerase: fadB.
  trans-3-Hydroxy-L-proline <=> 1-Pyrroline-2-carboxylate. trans-3-Hydroxy-L-proline <=> 1-Pyrroline-2-carboxylate + H2O (R04374, EC 4.2.1.77). Catalysed by trans-L-3-hydroxyproline dehydratase: K1Y77_12230.
  3-(3-Hydroxyphenyl)propanoic acid <=> 3-(2,3-Dihydroxyphenyl)propanoate. 3-(3-Hydroxyphenyl)propanoic acid + Oxygen + NADH + H+ <=> 3-(2,3-Dihydroxyphenyl)propanoate + H2O + NAD+ (R06786, EC 1.14.13.127). Catalysed by 3-(3-hydroxy-phenyl)propionate hydroxylase: K1Y77_14920, K1Y77_14970.
  L-Selenocystathionine <=> Selenohomocysteine. L-Selenocystathionine + H2O <=> Selenohomocysteine + Ammonia + Pyruvate (R04941, EC 4.4.1.13). Catalysed by cysteine-S-conjugate beta-lyase: K1Y77_01720.
  Selenohomocysteine <=> L-Selenomethionine. Selenohomocysteine + 5-Methyltetrahydropteroyltri-L-glutamate <=> L-Selenomethionine + Tetrahydropteroyltri-L-glutamate (R09365, EC 2.1.1.13, 2.1.1.14). Catalysed by 5-methyltetrahydrofolate--homocysteine methyltransferase: metH; 5-methyltetrahydropteroyltriglutamate--homocysteine methyltransferase: metE.
  L-Selenomethionine <=> Selenomethionyl-tRNA(Met). ATP + L-Selenomethionine + tRNA(Met) <=> AMP + Diphosphate + Selenomethionyl-tRNA(Met) (R04773, EC 6.1.1.10). Catalysed by methionyl-tRNA synthetase: metG (K1Y77_09005).
  Guanosine 3'-phosphate <=> Guanosine. Guanosine 3'-phosphate + H2O <=> Guanosine + Orthophosphate (R02148, EC 3.1.3.6). Catalysed by 5'/3'-nucleotidase: surE.
  Ethanol <=> Acetaldehyde. Ethanol + 2 Ferricytochrome c <=> 2 Ferrocytochrome c + Acetaldehyde + 2 H+ (R05198, EC 1.1.2.8). Catalysed by alcohol dehydrogenase (cytochrome c): K1Y77_14385.
  trans-3-Chloroallyl aldehyde <=> trans-3-Chloro-2-propene-1-ol. trans-3-Chloro-2-propene-1-ol + NAD+ <=> trans-3-Chloroallyl aldehyde + NADH + H+ (R05233, EC 1.1.1.1). Catalysed by S-(hydroxymethyl)glutathione dehydrogenase / alcohol dehydrogenase: K1Y77_12830; alcohol dehydrogenase, propanol-preferring: adhP.
  cis-3-Chloroallyl aldehyde <=> cis-3-Chloro-2-propene-1-ol. cis-3-Chloro-2-propene-1-ol + NAD+ <=> cis-3-Chloroallyl aldehyde + NADH + H+ (R05234, EC 1.1.1.1). Catalysed by S-(hydroxymethyl)glutathione dehydrogenase / alcohol dehydrogenase: K1Y77_12830; alcohol dehydrogenase, propanol-preferring: adhP.
  Chloroacetaldehyde <=> 2-Chloroethanol. 2-Chloroethanol + 2 Ferricytochrome c <=> Chloroacetaldehyde + 2 Ferrocytochrome c + 2 H+ (R05285, EC 1.1.2.8). Catalysed by alcohol dehydrogenase (cytochrome c): K1Y77_14385.
  Chloroacetic acid <=> Glycolate. Chloroacetic acid + H2O <=> Glycolate + Hydrochloric acid (R05287, EC 3.8.1.2). Catalysed by 2-haloacid dehalogenase: K1Y77_13145.
  2-Chloromaleylacetate <=> 2-Maleylacetate. 2-Chloromaleylacetate + NADH <=> 2-Maleylacetate + NAD+ + Cl- (R05355, EC 1.3.1.32). Catalysed by maleylacetate reductase: K1Y77_14605.
  L-Allothreonine <=> Glycine. L-Allothreonine <=> Glycine + Acetaldehyde (R06171, EC 4.1.2.48). Catalysed by threonine aldolase: ltaE, K1Y77_11895.
  (R,R)-Tartaric acid <=> 2-Hydroxy-3-oxosuccinate. (R,R)-Tartaric acid + NAD+ <=> 2-Hydroxy-3-oxosuccinate + NADH + H+ (R06180, EC 1.1.1.93). Catalysed by tartrate dehydrogenase/decarboxylase / D-malate dehydrogenase: K1Y77_11940.
  2-Fluorobenzoate <=> 2-Fluorocyclohexadiene-cis,cis-1,2-diol-1-carboxylate. 2-Fluorobenzoate + NADH + H+ + Oxygen <=> 2-Fluorocyclohexadiene-cis,cis-1,2-diol-1-carboxylate + NAD+ (R08100, EC 1.14.12.10). Catalysed by benzoate/toluate 1,2-dioxygenase subunit alpha: K1Y77_14490; benzoate/toluate 1,2-dioxygenase subunit beta: benB; benzoate/toluate 1,2-dioxygenase reductase component: K1Y77_14480.
  3-Fluorobenzoate <=> 5-Fluorocyclohexadiene-cis,cis-1,2-diol-1-carboxylate. 3-Fluorobenzoate + NADH + H+ + Oxygen <=> 5-Fluorocyclohexadiene-cis,cis-1,2-diol-1-carboxylate + NAD+ (R08109, EC 1.14.12.10). Catalysed by benzoate/toluate 1,2-dioxygenase subunit alpha: K1Y77_14490; benzoate/toluate 1,2-dioxygenase subunit beta: benB; benzoate/toluate 1,2-dioxygenase reductase component: K1Y77_14480.
  5-Fluorocyclohexadiene-cis,cis-1,2-diol-1-carboxylate <=> 4-Fluorocatechol. 5-Fluorocyclohexadiene-cis,cis-1,2-diol-1-carboxylate + NAD+ <=> 4-Fluorocatechol + NADH + CO2 + H+ (R08112, EC 1.3.1.25). Catalysed by dihydroxycyclohexadiene carboxylate dehydrogenase: K1Y77_14475.
  4-Fluorocatechol <=> 3-Fluoro-cis,cis-muconate. 4-Fluorocatechol + Oxygen <=> 3-Fluoro-cis,cis-muconate (R08115, EC 1.13.11.1). Catalysed by catechol 1,2-dioxygenase: catA.
  3-Fluoro-cis,cis-muconate <=> 4-Fluoromuconolactone (R08116, EC 5.5.1.1). Catalysed by muconate cycloisomerase: K1Y77_14505.
  4-Fluorobenzoate <=> 4-Fluorocyclohexadiene-cis,cis-1,2-diol-1-carboxylate. 4-Fluorobenzoate + NADH + H+ + Oxygen <=> 4-Fluorocyclohexadiene-cis,cis-1,2-diol-1-carboxylate + NAD+ (R08110, EC 1.14.12.10). Catalysed by benzoate/toluate 1,2-dioxygenase subunit alpha: K1Y77_14490; benzoate/toluate 1,2-dioxygenase subunit beta: benB; benzoate/toluate 1,2-dioxygenase reductase component: K1Y77_14480.
  4-Fluorocyclohexadiene-cis,cis-1,2-diol-1-carboxylate <=> 4-Fluorocatechol. 4-Fluorocyclohexadiene-cis,cis-1,2-diol-1-carboxylate + NAD+ <=> 4-Fluorocatechol + NADH + CO2 + H+ (R08113, EC 1.3.1.25). Catalysed by dihydroxycyclohexadiene carboxylate dehydrogenase: K1Y77_14475.
  (S)-2-Aminobutanoate <=> 2-Oxobutanoate. (S)-2-Aminobutanoate + 2-Oxoglutarate <=> 2-Oxobutanoate + L-Glutamate (R10991, EC 2.6.1.42). Catalysed by branched-chain amino acid aminotransferase: K1Y77_02900, K1Y77_03275.
  (S)-2-Aminobutanoate <=> gamma-L-Glutamyl-L-2-aminobutyrate. ATP + L-Glutamate + (S)-2-Aminobutanoate <=> ADP + Orthophosphate + gamma-L-Glutamyl-L-2-aminobutyrate (R10993, EC 6.3.2.2). Catalysed by glutamate---cysteine ligase: gshA.
  gamma-L-Glutamyl-L-2-aminobutyrate <=> Ophthalmate. ATP + gamma-L-Glutamyl-L-2-aminobutyrate + Glycine <=> ADP + Orthophosphate + Ophthalmate (R10994, EC 6.3.2.3). Catalysed by glutathione synthase: gshB.
  Oxamate <=> Oxalate. Oxamate + H2O <=> Oxalate + Ammonia (R11617, EC 3.5.1.126). Catalysed by oxamate amidohydrolase: K1Y77_05140.
  H. pylori KDO2-lipid IVA <=> Stearoyl-KDO2-lipid IVA. Octadecanoyl-[acyl-carrier protein] + H. pylori KDO2-lipid IVA <=> Stearoyl-KDO2-lipid IVA + Acyl-carrier protein (R12193, EC 2.3.1.-). Catalysed by Kdo2-lipid IVA lauroyltransferase/acyltransferase: lpxL.
  Acyl-[acyl-carrier protein] <=> Acyl phosphate. Acyl-[acyl-carrier protein] + Orthophosphate <=> Acyl phosphate + Acyl-carrier protein (R12240, EC 2.3.1.274). Catalysed by phosphate acyltransferase: plsX (K1Y77_09885).
  Acyl-[acyl-carrier protein] + Malonyl-[acyl-carrier protein] <=> 3-Oxoacyl-[acyl-carrier protein] + CO2 + Acyl-carrier protein (R02768, EC 2.3.1.179, 2.3.1.41). Catalysed by 3-oxoacyl-[acyl-carrier-protein] synthase I: fabB; 3-oxoacyl-[acyl-carrier-protein] synthase II: fabF.

## Other genes on the map
  ccoN (K1Y77_13480): cytochrome-c oxidase, cbb3-type subunit I [K00404; EC 7.1.1.9]
  ccoO (K1Y77_13485): cytochrome-c oxidase, cbb3-type subunit II [K00405]
  ccoP (K1Y77_13495): cytochrome-c oxidase, cbb3-type subunit III [K00406]
  K1Y77_13490: CcoQ/FixQ family Cbb3-type cytochrome c oxidase assembly chaperone [K00407]
  petA (K1Y77_10130): ubiquinol-cytochrome c reductase iron-sulfur subunit [K00411; EC 7.1.1.8]
  K1Y77_10125: cytochrome bc complex cytochrome b subunit [K00412]
  K1Y77_10120: cytochrome c1 [K00413]
  atpB (K1Y77_16870): F0F1 ATP synthase subunit [K02108]
  atpE (K1Y77_16865): F0F1 ATP synthase subunit [K02110]
  atpA (K1Y77_16850): F0F1 ATP synthase subunit alpha [K02111; EC 7.1.2.2, 7.2.2.1]
  atpD (K1Y77_16840): F0F1 ATP synthase subunit beta [K02112; EC 7.1.2.2, 7.2.2.1]
  K1Y77_16855: F0F1 ATP synthase subunit delta [K02113]
  K1Y77_16835: F0F1 ATP synthase subunit epsilon [K02114]
  atpG (K1Y77_16845): F0F1 ATP synthase subunit gamma [K02115]
  K1Y77_07710: cytochrome c oxidase assembly protein [K02258]
  ctaD (K1Y77_07705): cytochrome c oxidase subunit I [K02274; EC 7.1.1.9]
  coxB (K1Y77_06360): cytochrome c oxidase subunit II [K02275; EC 7.1.1.9]
  coxB (K1Y77_07700): cytochrome c oxidase subunit II [K02275; EC 7.1.1.9]
  K1Y77_07715: cytochrome c oxidase subunit 3 [K02276; EC 7.1.1.9]
  waaF (K1Y77_00045): lipopolysaccharide heptosyltransferase II [K02843; EC 2.4.99.24]
  K1Y77_10065: penicillin-binding protein 2 [K03587; EC 3.4.16.4]
  mtgA (K1Y77_12820): monofunctional biosynthetic peptidoglycan transglycosylase [K03814; EC 2.4.99.28]
  K1Y77_05665: NAD(P)/FAD-dependent oxidoreductase [K03885; EC 1.6.5.9]
  K1Y77_03450: penicillin-binding protein 1A [K05366; EC 2.4.99.28, 3.4.16.4]
  mrdA (K1Y77_07000): penicillin-binding protein 2 [K05515; EC 3.4.16.4]
  K1Y77_01045: serine hydrolase [K07258; EC 3.4.16.4]
  K1Y77_07020: D-alanyl-D-alanine carboxypeptidase [K07258; EC 3.4.16.4]
  dacB (K1Y77_02715): D-alanyl-D-alanine carboxypeptidase/D-alanyl-D-alanine-endopeptidase [K07259; EC 3.4.16.4, 3.4.21.-]
  ctaD (K1Y77_06365): cytochrome c oxidase subunit I [K15408; EC 7.1.1.9]
  K1Y77_01800: SCP2 sterol-binding domain-containing protein [K24843]
  K1Y77_02555: fumarylacetoacetate hydrolase family protein [K29029; EC 5.3.2.2]
  lldD (K1Y77_00340): FMN-dependent L-lactate dehydrogenase LldD [K29125; EC 1.1.5.15]
  K1Y77_08265: alpha-hydroxy-acid oxidizing protein [K29125; EC 1.1.5.15]

## Modules complete in this genome
  Valine/isoleucine biosynthesis, pyruvate => valine / 2-oxobutanoate => isoleucine (M00019)
  Serine biosynthesis, glycerate-3P => serine (M00020)
  Shikimate pathway, phosphoenolpyruvate + erythrose-4P => chorismate (M00022)
  Tryptophan biosynthesis, chorismate => tryptophan (M00023)
  Riboflavin biosynthesis, plants and bacteria, GTP => riboflavin/FMN/FAD (M00125)
  Histidine biosynthesis, PRPP => histidine (M00026)
  Ornithine biosynthesis, glutamate => ornithine (M00028)
  De novo purine biosynthesis, PRPP + glutamine => IMP (M00048)
  Adenine ribonucleotide biosynthesis, IMP => ADP,ATP (M00049)
  Guanine ribonucleotide biosynthesis, IMP => GDP,GTP (M00050)
  Pyrimidine ribonucleotide biosynthesis, UMP => UDP/UTP,CDP/CTP (M00052)
  Cytochrome c oxidase, cbb3-type (M00156)
  Ectoine biosynthesis, aspartate => ectoine (M00033)
  Deoxyribonucleotide biosynthesis, ADP/GDP/CDP/UDP => dATP/dGTP/dCTP/dUTP (M00053)
  Leucine degradation, leucine => acetoacetate + acetyl-CoA (M00036)
  beta-Oxidation, acyl-CoA synthesis (M00086)
  Polyamine biosynthesis, arginine => agmatine => putrescine => spermidine (M00133)
  CMP-KDO biosynthesis, ribulose-5P => CMP-KDO (M00063)
  ADP-LDmanHep biosynthesis, sedoheptulose-7P => ADP-LDmanHep (M00064)
  Succinate dehydrogenase, prokaryotes (M00149)
  Citrate cycle, first carbon oxidation, oxaloacetate => 2-oxoglutarate (M00010)
  Citrate cycle, second carbon oxidation, 2-oxoglutarate => oxaloacetate (M00011)
  Glyoxylate cycle (M00012)
  Glycolysis, core module involving three-carbon compounds (M00002)
  PRPP biosynthesis, ribose-5P => PRPP (M00005)
  Glycolysis (Embden-Meyerhof pathway), glucose => pyruvate (M00001)
  NAD biosynthesis, aspartate => quinolinate => NAD (M00115)
  Ubiquinone biosynthesis, prokaryotes, chorismate (+ polyprenyl-PP) => ubiquinol (M00117)
  Glutathione biosynthesis, glutamate => glutathione (M00118)
  Pantothenate biosynthesis, valine/L-aspartate => pantothenate (M00119)
  Pentose phosphate pathway, non-oxidative phase, fructose-6P => ribose-5P (M00007)
  Entner-Doudoroff pathway, glucose-6P => glyceraldehyde-3P + pyruvate (M00008)
  Citrate cycle (TCA cycle, Krebs cycle) (M00009)
  Proline biosynthesis, glutamate => proline (M00015)
  Lysine biosynthesis, succinyl-DAP pathway, aspartate => lysine (M00016)
  Threonine biosynthesis, aspartate => homoserine => threonine (M00018)
  Coenzyme A biosynthesis, pantothenate => CoA (M00120)
  Heme biosynthesis, plants and bacteria, glutamate => heme (M00121)
  Cobalamin biosynthesis, cobyrinate a,c-diamide => cobalamin (M00122)
  Biotin biosynthesis, pimeloyl-ACP/CoA => biotin (M00123)
  Pyridoxal phosphate biosynthesis, erythrose-4P => pyridoxal-P (M00124)
  Cytochrome bc1 complex respiratory unit (M00151)
  Cytochrome c oxidase, prokaryotes (M00155)
  UDP-Glc biosynthesis, Glc => UDP-Glc (M00549)
  Betaine biosynthesis, choline => betaine (M00555)
  Glycine cleavage system (M00621)
  Dissimilatory nitrate reduction, nitrate => ammonia (M00530)
  Benzoate degradation, benzoate => catechol / methylbenzoate => methylcatechol (M00551)
  Isoleucine biosynthesis, threonine => 2-oxobutanoate => isoleucine (M00570)
  Pimeloyl-ACP biosynthesis, BioC-BioH pathway, malonyl-ACP => pimeloyl-ACP (M00572)
  F-type ATPase, prokaryotes and chloroplasts (M00157)
  Phosphate acetyltransferase-acetate kinase pathway, acetyl-CoA => acetate (M00579)
  Leucine biosynthesis, 2-oxoisovalerate => 2-oxoisocaproate (M00432)
  Fatty acid biosynthesis, initiation (M00082)
  Fatty acid biosynthesis, elongation (M00083)
  CAM (Crassulacean acid metabolism), dark (M00168)
  Pyruvate oxidation, pyruvate => acetyl-CoA (M00307)
  beta-Oxidation (M00087)
  Phosphatidylcholine (PC) biosynthesis, PE => PC (M00091)
  Phosphatidylethanolamine (PE) biosynthesis, PA => PS => PE (M00093)
  Arginine biosynthesis, ornithine => arginine (M00844)
  dTDP-L-Rha biosynthesis, Glc-1P => dTDP-L-Rha (M00793)
  Lipoic acid biosynthesis, plants and bacteria, octanoyl-ACP => dihydrolipoyl-E2/H (M00881)
  Molybdenum cofactor biosynthesis, GTP => molybdenum cofactor (M00880)
  Pyrimidine deoxyribonucleotide biosynthesis, UDP => dTTP (M00938)
  Proline degradation, proline => glutamate (M00970)
  Guanine ribonucleotide degradation, GMP => Urate (M00959)
  UDP-GlcNAc biosynthesis, prokaryotes, Fru-6P => UDP-GlcNAc (M00909)
  Adenine ribonucleotide degradation, AMP => Urate (M00958)
  Ectoine degradation, ectoine => aspartate (M00919)
  Thiamine salvage pathway, HMP/HET => TMP (M00899)
  Ubiquinone biosynthesis, O2-independent, prokaryotes, chorismate (+ polyprenyl-PP) => ubiquinol (M00989)
  UDP-MurNAc biosynthesis, Fru-6P => UDP-MurNAc (M00995)
  UDP-ManNAcA biosynthesis, UDP-GlcNAc => UDP-ManNAcA (M01014)
  UDP-MurNAc biosynthesis, anhMurNAc => UDP-MurNAc (M00996)
  Methylcitrate cycle (M00982)

## Related pathways
  Glycolysis / Gluconeogenesis; Citrate cycle (TCA cycle); Pentose phosphate pathway; Pentose and glucuronate interconversions; Fructose and mannose metabolism; Galactose metabolism; Fatty acid biosynthesis; Fatty acid degradation; Ubiquinone and other terpenoid-quinone biosynthesis; Oxidative phosphorylation; Arginine biosynthesis; Purine metabolism; Pyrimidine metabolism; Alanine, aspartate and glutamate metabolism; Glycine, serine and threonine metabolism; Monobactam biosynthesis; Cysteine and methionine metabolism; Valine, leucine and isoleucine degradation; Valine, leucine and isoleucine biosynthesis; Lysine biosynthesis; Lysine degradation; Arginine and proline metabolism; Carbapenem biosynthesis; Histidine metabolism; Tyrosine metabolism; Phenylalanine metabolism; Chlorocyclohexane and chlorobenzene degradation; Benzoate degradation; Fluorobenzoate degradation; Tryptophan metabolism; Phenylalanine, tyrosine and tryptophan biosynthesis; Novobiocin biosynthesis; beta-Alanine metabolism; Taurine and hypotaurine metabolism; Phosphonate and phosphinate metabolism; Selenocompound metabolism; Cyanoamino acid metabolism; D-Amino acid metabolism; Glutathione metabolism; Starch and sucrose metabolism; Amino sugar and nucleotide sugar metabolism; Streptomycin biosynthesis; Polyketide sugar unit biosynthesis; Acarbose and validamycin biosynthesis; Lipopolysaccharide biosynthesis; O-Antigen nucleotide sugar biosynthesis; Exopolysaccharide biosynthesis; Peptidoglycan biosynthesis; Teichoic acid biosynthesis; Glycerolipid metabolism; Inositol phosphate metabolism; Glycerophospholipid metabolism; Ether lipid metabolism; alpha-Linolenic acid metabolism; Pyruvate metabolism; Xylene degradation; Toluene degradation; Chloroalkane and chloroalkene degradation; Naphthalene degradation; Aminobenzoate degradation; Glyoxylate and dicarboxylate metabolism; Nitrotoluene degradation; Propanoate metabolism; Styrene degradation; Butanoate metabolism; C5-Branched dibasic acid metabolism; One carbon pool by folate; Methane metabolism; Carbon fixation by Calvin cycle; Other carbon fixation pathways; Thiamine metabolism; Riboflavin metabolism; Vitamin B6 metabolism; Nicotinate and nicotinamide metabolism; Pantothenate and CoA biosynthesis; Biotin metabolism; Lipoic acid metabolism; Folate biosynthesis; Atrazine degradation; Porphyrin metabolism; Terpenoid backbone biosynthesis; Pinene, camphor and geraniol degradation; Nitrogen metabolism; Sulfur metabolism; Caprolactam degradation; Biosynthesis of various plant secondary metabolites; Biosynthesis of unsaturated fatty acids
